Biosynthesis of secondary metabolites - Thermoanaerobacterium saccharolyticum (part 1 of 2)
KEGG pathway tsh01110
Organism: Thermoanaerobacterium saccharolyticum (Prokaryotes > Bacteria > Clostridia > Thermoanaerobacterium)
The steps and any description are KEGG's general ones. This genome's genes are matched to them by orthology.
Class: Pathway map

Valine/isoleucine biosynthesis, pyruvate => valine / 2-oxobutanoate => isoleucine (module M00019, complete in this genome)
(1) Pyruvate <=> (S)-2-Acetolactate. (S)-2-Acetolactate + CO2 <=> 2 Pyruvate (R00226, EC 2.2.1.6). Catalysed by acetolactate synthase I/II/III large subunit: Tsac_0570; acetolactate synthase I/III small subunit: Tsac_0563.
(2) (S)-2-Acetolactate <=> 3-Hydroxy-3-methyl-2-oxobutanoic acid (R05071, EC 1.1.1.86). Catalysed by ketol-acid reductoisomerase: Tsac_0564.
(3) 3-Hydroxy-3-methyl-2-oxobutanoic acid <=> (R)-2,3-Dihydroxy-3-methylbutanoate. (R)-2,3-Dihydroxy-3-methylbutanoate + NADP+ <=> 3-Hydroxy-3-methyl-2-oxobutanoic acid + NADPH + H+ (R04440, EC 1.1.1.86). Catalysed by ketol-acid reductoisomerase: Tsac_0564.
- Alternative to steps 2-3: (S)-2-Acetolactate => (R)-2,3-Dihydroxy-3-methylbutanoate. (R)-2,3-Dihydroxy-3-methylbutanoate + NADP+ <=> (S)-2-Acetolactate + NADPH + H+ (R04439, EC 1.1.1.86). Catalysed by ketol-acid reductoisomerase: Tsac_0564.
(4) (R)-2,3-Dihydroxy-3-methylbutanoate <=> 3-Methyl-2-oxobutanoic acid. (R)-2,3-Dihydroxy-3-methylbutanoate <=> 3-Methyl-2-oxobutanoic acid + H2O (R04441, EC 4.2.1.9). Catalysed by dihydroxy-acid dehydratase: Tsac_0569.
(5) 3-Methyl-2-oxobutanoic acid <=> L-Valine. L-Valine + 2-Oxoglutarate <=> 3-Methyl-2-oxobutanoic acid + L-Glutamate (R01214, EC 2.6.1.42). Catalysed by branched-chain amino acid aminotransferase: Tsac_2083.
(6) New starting compound: 2-Oxobutanoate <=> (S)-2-Aceto-2-hydroxybutanoate. Pyruvate + 2-Oxobutanoate <=> (S)-2-Aceto-2-hydroxybutanoate + CO2 (R08648, EC 2.2.1.6). Catalysed by acetolactate synthase I/II/III large subunit: Tsac_0570; acetolactate synthase I/III small subunit: Tsac_0563.
(7) (S)-2-Aceto-2-hydroxybutanoate <=> (R)-3-Hydroxy-3-methyl-2-oxopentanoate (R05069, EC 1.1.1.86). Catalysed by ketol-acid reductoisomerase: Tsac_0564.
(8) (R)-3-Hydroxy-3-methyl-2-oxopentanoate <=> (R)-2,3-Dihydroxy-3-methylpentanoate. (R)-2,3-Dihydroxy-3-methylpentanoate + NADP+ <=> (R)-3-Hydroxy-3-methyl-2-oxopentanoate + NADPH + H+ (R05068, EC 1.1.1.86). Catalysed by ketol-acid reductoisomerase: Tsac_0564.
(9) (R)-2,3-Dihydroxy-3-methylpentanoate <=> (S)-3-Methyl-2-oxopentanoic acid. (R)-2,3-Dihydroxy-3-methylpentanoate <=> (S)-3-Methyl-2-oxopentanoic acid + H2O (R05070, EC 4.2.1.9). Catalysed by dihydroxy-acid dehydratase: Tsac_0569.
(10) (S)-3-Methyl-2-oxopentanoic acid <=> L-Isoleucine. L-Isoleucine + 2-Oxoglutarate <=> (S)-3-Methyl-2-oxopentanoic acid + L-Glutamate (R02199, EC 2.6.1.42). Catalysed by branched-chain amino acid aminotransferase: Tsac_2083.

Shikimate pathway, phosphoenolpyruvate + erythrose-4P => chorismate (module M00022, complete in this genome)
(1) Phosphoenolpyruvate + D-Erythrose 4-phosphate <=> 2-Dehydro-3-deoxy-D-arabino-heptonate 7-phosphate. Phosphoenolpyruvate + D-Erythrose 4-phosphate + H2O <=> 2-Dehydro-3-deoxy-D-arabino-heptonate 7-phosphate + Orthophosphate (R01826, EC 2.5.1.54). Catalysed by 3-deoxy-7-phosphoheptulonate synthase: Tsac_0235, Tsac_1618.
(2) 2-Dehydro-3-deoxy-D-arabino-heptonate 7-phosphate <=> 3-Dehydroquinate. 2-Dehydro-3-deoxy-D-arabino-heptonate 7-phosphate <=> 3-Dehydroquinate + Orthophosphate (R03083, EC 4.2.3.4). Catalysed by 3-dehydroquinate synthase: Tsac_1616.
(3) 3-Dehydroquinate <=> 3-Dehydroshikimate. 3-Dehydroquinate <=> 3-Dehydroshikimate + H2O (R03084, EC 4.2.1.10). Catalysed by 3-dehydroquinate dehydratase II: Tsac_1942.
(4) 3-Dehydroshikimate <=> Shikimate. Shikimate + NADP+ <=> 3-Dehydroshikimate + NADPH + H+ (R02413, EC 1.1.1.25). Catalysed by shikimate dehydrogenase: Tsac_1959.
(5) Shikimate <=> Shikimate 3-phosphate. ATP + Shikimate <=> ADP + Shikimate 3-phosphate (R02412, EC 2.7.1.71). Catalysed by shikimate kinase: Tsac_1945.
(6) Shikimate 3-phosphate <=> 5-O-(1-Carboxyvinyl)-3-phosphoshikimate. Phosphoenolpyruvate + Shikimate 3-phosphate <=> Orthophosphate + 5-O-(1-Carboxyvinyl)-3-phosphoshikimate (R03460, EC 2.5.1.19). Catalysed by 3-phosphoshikimate 1-carboxyvinyltransferase: Tsac_1620.
(7) 5-O-(1-Carboxyvinyl)-3-phosphoshikimate <=> Chorismate. 5-O-(1-Carboxyvinyl)-3-phosphoshikimate <=> Chorismate + Orthophosphate (R01714, EC 4.2.3.5). Catalysed by chorismate synthase: Tsac_2201.

Tryptophan biosynthesis, chorismate => tryptophan (module M00023, complete in this genome)
(1) Chorismate <=> Anthranilate. Chorismate + Ammonia <=> Anthranilate + Pyruvate + H2O (R00985, EC 4.1.3.27). Catalysed by anthranilate synthase component I: Tsac_2015; anthranilate synthase component II: Tsac_2014. Alternatively: Chorismate + L-Glutamine <=> Anthranilate + Pyruvate + L-Glutamate (R00986, EC 4.1.3.27). Catalysed by anthranilate synthase component I: Tsac_2015; anthranilate synthase component II: Tsac_2014.
(2) Anthranilate <=> N-(5-Phospho-D-ribosyl)anthranilate. N-(5-Phospho-D-ribosyl)anthranilate + Diphosphate <=> Anthranilate + 5-Phospho-alpha-D-ribose 1-diphosphate (R01073, EC 2.4.2.18). Catalysed by anthranilate phosphoribosyltransferase: Tsac_2013.
(3) N-(5-Phospho-D-ribosyl)anthranilate <=> 1-(2-Carboxyphenylamino)-1-deoxy-D-ribulose 5-phosphate (R03509, EC 5.3.1.24). Catalysed by phosphoribosylanthranilate isomerase: Tsac_2011.
(4) 1-(2-Carboxyphenylamino)-1-deoxy-D-ribulose 5-phosphate <=> Indoleglycerol phosphate. 1-(2-Carboxyphenylamino)-1-deoxy-D-ribulose 5-phosphate <=> Indoleglycerol phosphate + CO2 + H2O (R03508, EC 4.1.1.48). Catalysed by indole-3-glycerol phosphate synthase: Tsac_2012.
(5) Indoleglycerol phosphate <=> L-Tryptophan. L-Serine + Indoleglycerol phosphate <=> L-Tryptophan + D-Glyceraldehyde 3-phosphate + H2O (R02722, EC 4.2.1.20). Catalysed by tryptophan synthase alpha chain: Tsac_2009; tryptophan synthase beta chain: Tsac_2010.

Threonine biosynthesis, aspartate => homoserine => threonine (module M00018, complete in this genome)
(1) L-Aspartate <=> 4-Phospho-L-aspartate. ATP + L-Aspartate <=> ADP + 4-Phospho-L-aspartate (R00480, EC 2.7.2.4). Catalysed by aspartate kinase: Tsac_1839.
(2) 4-Phospho-L-aspartate <=> L-Aspartate 4-semialdehyde. L-Aspartate 4-semialdehyde + Orthophosphate + NADP+ <=> 4-Phospho-L-aspartate + NADPH + H+ (R02291, EC 1.2.1.11). Catalysed by aspartate-semialdehyde dehydrogenase: Tsac_1524.
(3) L-Aspartate 4-semialdehyde <=> L-Homoserine. L-Homoserine + NAD+ <=> L-Aspartate 4-semialdehyde + NADH + H+ (R01773, EC 1.1.1.3). Catalysed by homoserine dehydrogenase: Tsac_0376. Alternatively: L-Homoserine + NADP+ <=> L-Aspartate 4-semialdehyde + NADPH + H+ (R01775, EC 1.1.1.3). Catalysed by homoserine dehydrogenase: Tsac_0376.
(4) L-Homoserine <=> O-Phospho-L-homoserine. ATP + L-Homoserine <=> ADP + O-Phospho-L-homoserine (R01771, EC 2.7.1.39). Catalysed by homoserine kinase: Tsac_0374.
(5) O-Phospho-L-homoserine <=> L-Threonine. O-Phospho-L-homoserine + H2O <=> L-Threonine + Orthophosphate (R01466, EC 4.2.3.1). Catalysed by threonine synthase: Tsac_0375.

Leucine biosynthesis, 2-oxoisovalerate => 2-oxoisocaproate (module M00432, complete in this genome)
(1) 3-Methyl-2-oxobutanoic acid + Acetyl-CoA <=> alpha-Isopropylmalate. alpha-Isopropylmalate + CoA <=> Acetyl-CoA + 3-Methyl-2-oxobutanoic acid + H2O (R01213, EC 2.3.3.13). Catalysed by 2-isopropylmalate synthase: Tsac_0565, Tsac_2529.
(2) alpha-Isopropylmalate <=> (2R,3S)-3-Isopropylmalate. alpha-Isopropylmalate <=> 2-Isopropylmaleate + H2O (R03968, EC 4.2.1.33). Catalysed by 3-isopropylmalate/(R)-2-methylmalate dehydratase large subunit: Tsac_0566; 3-isopropylmalate/(R)-2-methylmalate dehydratase small subunit: Tsac_0567. Then: (2R,3S)-3-Isopropylmalate <=> 2-Isopropylmaleate + H2O (R04001, EC 4.2.1.33). Catalysed by 3-isopropylmalate/(R)-2-methylmalate dehydratase large subunit: Tsac_0566; 3-isopropylmalate/(R)-2-methylmalate dehydratase small subunit: Tsac_0567.
(3) (2R,3S)-3-Isopropylmalate => 4-Methyl-2-oxopentanoate. (2R,3S)-3-Isopropylmalate + NAD+ <=> (2S)-2-Isopropyl-3-oxosuccinate + NADH + H+ (R04426, EC 1.1.1.85). Catalysed by 3-isopropylmalate dehydrogenase: Tsac_0568. Then: 4-Methyl-2-oxopentanoate + CO2 <=> (2S)-2-Isopropyl-3-oxosuccinate (R01652). Non-enzymatic.

Cysteine biosynthesis, serine => cysteine (module M00021, complete in this genome)
(1) L-Serine <=> O-Acetyl-L-serine. L-Serine + Acetyl-CoA <=> O-Acetyl-L-serine + CoA (R00586, EC 2.3.1.30). Catalysed by serine O-acetyltransferase: Tsac_0990.
(2) O-Acetyl-L-serine + Hydrogen sulfide <=> L-Cysteine. O-Acetyl-L-serine + Hydrogen sulfide <=> L-Cysteine + Acetate (R00897, EC 2.5.1.47). Catalysed by cysteine synthase: Tsac_1318.

Histidine biosynthesis, PRPP => histidine (module M00026, partly present)
(1) 5-Phospho-alpha-D-ribose 1-diphosphate <=> 1-(5-Phospho-D-ribosyl)-ATP. 1-(5-Phospho-D-ribosyl)-ATP + Diphosphate <=> ATP + 5-Phospho-alpha-D-ribose 1-diphosphate (R01071, EC 2.4.2.17). Catalysed by ATP phosphoribosyltransferase regulatory subunit: Tsac_1173.
(2) 1-(5-Phospho-D-ribosyl)-ATP <=> Phosphoribosyl-AMP. 1-(5-Phospho-D-ribosyl)-ATP + H2O <=> Phosphoribosyl-AMP + Diphosphate (R04035, EC 3.6.1.31). Catalysed by phosphoribosyl-AMP cyclohydrolase / phosphoribosyl-ATP pyrophosphohydrolase: Tsac_1182.
(3) Phosphoribosyl-AMP <=> 5-(5-Phospho-D-ribosylaminoformimino)-1-(5-phosphoribosyl)-imidazole-4-carboxamide. Phosphoribosyl-AMP + H2O <=> 5-(5-Phospho-D-ribosylaminoformimino)-1-(5-phosphoribosyl)-imidazole-4-carboxamide (R04037, EC 3.5.4.19). Catalysed by phosphoribosyl-AMP cyclohydrolase / phosphoribosyl-ATP pyrophosphohydrolase: Tsac_1182.
(4) 5-(5-Phospho-D-ribosylaminoformimino)-1-(5-phosphoribosyl)-imidazole-4-carboxamide <=> N-(5'-Phospho-D-1'-ribulosylformimino)-5-amino-1-(5''-phospho-D-ribosyl)-4-imidazolecarboxamide (R04640, EC 5.3.1.16). Catalysed by phosphoribosylformimino-5-aminoimidazole carboxamide ribotide isomerase: Tsac_1180.
(5) N-(5'-Phospho-D-1'-ribulosylformimino)-5-amino-1-(5''-phospho-D-ribosyl)-4-imidazolecarboxamide <=> D-erythro-1-(Imidazol-4-yl)glycerol 3-phosphate. N-(5'-Phospho-D-1'-ribulosylformimino)-5-amino-1-(5''-phospho-D-ribosyl)-4-imidazolecarboxamide + L-Glutamine <=> D-erythro-1-(Imidazol-4-yl)glycerol 3-phosphate + 1-(5'-Phosphoribosyl)-5-amino-4-imidazolecarboxamide + L-Glutamate (R04558, EC 4.3.2.10). Catalysed by imidazole glycerol-phosphate synthase subunit HisF: Tsac_1181; imidazole glycerol-phosphate synthase subunit HisH: Tsac_1179.
(6) D-erythro-1-(Imidazol-4-yl)glycerol 3-phosphate <=> 3-(Imidazol-4-yl)-2-oxopropyl phosphate. D-erythro-1-(Imidazol-4-yl)glycerol 3-phosphate <=> 3-(Imidazol-4-yl)-2-oxopropyl phosphate + H2O (R03457, EC 4.2.1.19). Catalysed by imidazoleglycerol-phosphate dehydratase: Tsac_1178.
(7) 3-(Imidazol-4-yl)-2-oxopropyl phosphate <=> L-Histidinol phosphate. L-Histidinol phosphate + 2-Oxoglutarate <=> 3-(Imidazol-4-yl)-2-oxopropyl phosphate + L-Glutamate (R03243, EC 2.6.1.9). Catalysed by histidinol-phosphate aminotransferase: Tsac_1177.
(8) L-Histidinol phosphate <=> L-Histidinol. L-Histidinol phosphate + H2O <=> L-Histidinol + Orthophosphate (R03013, EC 3.1.3.15). Catalysed by histidinol-phosphatase (PHP family): Tsac_0367.
(9) L-Histidinol <=> L-Histidinal. L-Histidinol + NAD+ <=> L-Histidinal + NADH + H+ (R03012, EC 1.1.1.23). Catalysed by histidinol dehydrogenase: Tsac_1176.
(10) L-Histidinal <=> L-Histidine. L-Histidinal + H2O + NAD+ <=> L-Histidine + NADH + H+ (R01163, EC 1.1.1.23). Catalysed by histidinol dehydrogenase: Tsac_1176.

Riboflavin biosynthesis, plants and bacteria, GTP => riboflavin/FMN/FAD (module M00125, partly present)
(1) GTP <=> 2,5-Diamino-6-(5-phospho-D-ribosylamino)pyrimidin-4(3H)-one. GTP + 4 H2O <=> Formate + 2,5-Diamino-6-(5-phospho-D-ribosylamino)pyrimidin-4(3H)-one + 2 Orthophosphate (R00425, EC 3.5.4.25). Catalysed by 3,4-dihydroxy 2-butanone 4-phosphate synthase / GTP cyclohydrolase II: Tsac_0573.
(2) 2,5-Diamino-6-(5-phospho-D-ribosylamino)pyrimidin-4(3H)-one <=> 5-Amino-6-(5'-phosphoribosylamino)uracil. 2,5-Diamino-6-(5-phospho-D-ribosylamino)pyrimidin-4(3H)-one + H2O <=> 5-Amino-6-(5'-phosphoribosylamino)uracil + Ammonia (R03459, EC 3.5.4.26). Catalysed by diaminohydroxyphosphoribosylaminopyrimidine deaminase / 5-amino-6-(5-phosphoribosylamino)uracil reductase: Tsac_0571.
(3) 5-Amino-6-(5'-phosphoribosylamino)uracil <=> 5-Amino-6-(5'-phospho-D-ribitylamino)uracil. 5-Amino-6-(5'-phospho-D-ribitylamino)uracil + NADP+ <=> 5-Amino-6-(5'-phosphoribosylamino)uracil + NADPH + H+ (R03458, EC 1.1.1.193). Catalysed by diaminohydroxyphosphoribosylaminopyrimidine deaminase / 5-amino-6-(5-phosphoribosylamino)uracil reductase: Tsac_0571.
(4) 5-Amino-6-(5'-phospho-D-ribitylamino)uracil <=> 5-Amino-6-(1-D-ribitylamino)uracil. Reaction R07280. No gene is listed for this step.
(5) New starting compound: D-Ribulose 5-phosphate <=> L-3,4-Dihydroxybutan-2-one 4-phosphate. D-Ribulose 5-phosphate <=> L-3,4-Dihydroxybutan-2-one 4-phosphate + Formate (R07281, EC 4.1.99.12). Catalysed by 3,4-dihydroxy 2-butanone 4-phosphate synthase / GTP cyclohydrolase II: Tsac_0573.
(6) 5-Amino-6-(1-D-ribitylamino)uracil + L-3,4-Dihydroxybutan-2-one 4-phosphate <=> 6,7-Dimethyl-8-(D-ribityl)lumazine. 5-Amino-6-(1-D-ribitylamino)uracil + L-3,4-Dihydroxybutan-2-one 4-phosphate <=> 6,7-Dimethyl-8-(D-ribityl)lumazine + 2 H2O + Orthophosphate (R04457, EC 2.5.1.78). Catalysed by 6,7-dimethyl-8-ribityllumazine synthase: Tsac_0574.
(7) 6,7-Dimethyl-8-(D-ribityl)lumazine <=> Riboflavin. 2 6,7-Dimethyl-8-(D-ribityl)lumazine <=> Riboflavin + 5-Amino-6-(1-D-ribitylamino)uracil (R00066, EC 2.5.1.9). Catalysed by riboflavin synthase: Tsac_0572.
(8) Riboflavin <=> FMN. ATP + Riboflavin <=> ADP + FMN (R00549, EC 2.7.1.26). Catalysed by riboflavin kinase / FMN adenylyltransferase: Tsac_1830.
(9) FMN <=> FAD. ATP + FMN <=> Diphosphate + FAD (R00161, EC 2.7.7.2). Catalysed by riboflavin kinase / FMN adenylyltransferase: Tsac_1830.

C5 isoprenoid biosynthesis, non-mevalonate pathway (module M00096, partly present)
(1) D-Glyceraldehyde 3-phosphate + Pyruvate <=> 1-Deoxy-D-xylulose 5-phosphate. Pyruvate + D-Glyceraldehyde 3-phosphate <=> 1-Deoxy-D-xylulose 5-phosphate + CO2 (R05636, EC 2.2.1.7). Catalysed by 1-deoxy-D-xylulose-5-phosphate synthase: Tsac_1923.
(2) 1-Deoxy-D-xylulose 5-phosphate <=> 2-C-Methyl-D-erythritol 4-phosphate. 2-C-Methyl-D-erythritol 4-phosphate + NADP+ <=> 1-Deoxy-D-xylulose 5-phosphate + NADPH + H+ (R05688, EC 1.1.1.267). Catalysed by 1-deoxy-D-xylulose-5-phosphate reductoisomerase: Tsac_1818.
(3) 2-C-Methyl-D-erythritol 4-phosphate <=> 4-(Cytidine 5'-diphospho)-2-C-methyl-D-erythritol. 2-C-Methyl-D-erythritol 4-phosphate + CTP <=> 4-(Cytidine 5'-diphospho)-2-C-methyl-D-erythritol + Diphosphate (R05633, EC 2.7.7.60). Catalysed by 2-C-methyl-D-erythritol 4-phosphate cytidylyltransferase: Tsac_0984.
(4) 4-(Cytidine 5'-diphospho)-2-C-methyl-D-erythritol <=> 2-Phospho-4-(cytidine 5'-diphospho)-2-C-methyl-D-erythritol. 4-(Cytidine 5'-diphospho)-2-C-methyl-D-erythritol + ATP <=> 2-Phospho-4-(cytidine 5'-diphospho)-2-C-methyl-D-erythritol + ADP (R05634, EC 2.7.1.148). Catalysed by 4-diphosphocytidyl-2-C-methyl-D-erythritol kinase: Tsac_0748.
(5) 2-Phospho-4-(cytidine 5'-diphospho)-2-C-methyl-D-erythritol <=> 2-C-Methyl-D-erythritol 2,4-cyclodiphosphate. 2-Phospho-4-(cytidine 5'-diphospho)-2-C-methyl-D-erythritol <=> 2-C-Methyl-D-erythritol 2,4-cyclodiphosphate + CMP (R05637, EC 4.6.1.12). Catalysed by 2-C-methyl-D-erythritol 2,4-cyclodiphosphate synthase: Tsac_0986.
(6) 2-C-Methyl-D-erythritol 2,4-cyclodiphosphate <=> 1-Hydroxy-2-methyl-2-butenyl 4-diphosphate. 2-C-Methyl-D-erythritol 2,4-cyclodiphosphate + 2 Reduced ferredoxin <=> 1-Hydroxy-2-methyl-2-butenyl 4-diphosphate + H2O + 2 Oxidized ferredoxin (R08689, EC 1.17.7.1). Catalysed by (E)-4-hydroxy-3-methylbut-2-enyl-diphosphate synthase: Tsac_1820. Alternatively: 1-Hydroxy-2-methyl-2-butenyl 4-diphosphate + H2O + Oxidized flavodoxin <=> 2-C-Methyl-D-erythritol 2,4-cyclodiphosphate + Reduced flavodoxin (R10859, EC 1.17.7.3). Catalysed by (E)-4-hydroxy-3-methylbut-2-enyl-diphosphate synthase: Tsac_1820.
(7) 1-Hydroxy-2-methyl-2-butenyl 4-diphosphate <=> Isopentenyl diphosphate. 1-Hydroxy-2-methyl-2-butenyl 4-diphosphate + 2 Reduced ferredoxin + 2 H+ <=> Isopentenyl diphosphate + 2 Oxidized ferredoxin + H2O (R05884, EC 1.17.7.4). Catalysed by 4-hydroxy-3-methylbut-2-en-1-yl diphosphate reductase: Tsac_1875.
(8) Isopentenyl diphosphate <=> Dimethylallyl diphosphate. Reaction R01123. No gene is listed for this step.

Lysine biosynthesis, DAP aminotransferase pathway, aspartate => lysine (module M00527, partly present)
(1) L-Aspartate <=> 4-Phospho-L-aspartate. Reaction R00480 (Tsac_1839), as in step 1 of module M00018.
(2) 4-Phospho-L-aspartate <=> L-Aspartate 4-semialdehyde. Reaction R02291 (Tsac_1524), as in step 2 of module M00018.
(3) L-Aspartate 4-semialdehyde <=> (2S,4S)-4-Hydroxy-2,3,4,5-tetrahydrodipicolinate. L-Aspartate 4-semialdehyde + Pyruvate <=> (2S,4S)-4-Hydroxy-2,3,4,5-tetrahydrodipicolinate + H2O (R10147, EC 4.3.3.7). Catalysed by 4-hydroxy-tetrahydrodipicolinate synthase: Tsac_0722, Tsac_1523.
(4) (2S,4S)-4-Hydroxy-2,3,4,5-tetrahydrodipicolinate <=> 2,3,4,5-Tetrahydrodipicolinate. 2,3,4,5-Tetrahydrodipicolinate + NAD+ + H2O <=> (2S,4S)-4-Hydroxy-2,3,4,5-tetrahydrodipicolinate + NADH + H+ (R04198, EC 1.17.1.8). Catalysed by 4-hydroxy-tetrahydrodipicolinate reductase: Tsac_1522. Alternatively: 2,3,4,5-Tetrahydrodipicolinate + NADP+ + H2O <=> (2S,4S)-4-Hydroxy-2,3,4,5-tetrahydrodipicolinate + NADPH + H+ (R04199, EC 1.17.1.8). Catalysed by 4-hydroxy-tetrahydrodipicolinate reductase: Tsac_1522.
(5) 2,3,4,5-Tetrahydrodipicolinate <=> LL-2,6-Diaminoheptanedioate. Reaction R07613. No gene is listed for this step.
(6) LL-2,6-Diaminoheptanedioate <=> meso-2,6-Diaminoheptanedioate (R02735, EC 5.1.1.7). Catalysed by diaminopimelate epimerase: Tsac_1712.
(7) meso-2,6-Diaminoheptanedioate <=> L-Lysine. meso-2,6-Diaminoheptanedioate <=> L-Lysine + CO2 (R00451, EC 4.1.1.20). Catalysed by diaminopimelate decarboxylase: Tsac_1228.

Siroheme biosynthesis, glutamyl-tRNA => siroheme (module M00846, partly present)
(1) L-Glutamyl-tRNA(Glu) <=> (S)-4-Amino-5-oxopentanoate. L-Glutamyl-tRNA(Glu) + NADPH + H+ <=> (S)-4-Amino-5-oxopentanoate + tRNA(Glu) + NADP+ (R04109, EC 1.2.1.70). Catalysed by glutamyl-tRNA reductase: Tsac_1649.
(2) (S)-4-Amino-5-oxopentanoate <=> 5-Aminolevulinate. 5-Aminolevulinate <=> (S)-4-Amino-5-oxopentanoate (R02272, EC 5.4.3.8). Catalysed by glutamate-1-semialdehyde 2,1-aminomutase: Tsac_1652.
(3) 5-Aminolevulinate <=> Porphobilinogen. 2 5-Aminolevulinate <=> Porphobilinogen + 2 H2O (R00036, EC 4.2.1.24). Catalysed by porphobilinogen synthase: Tsac_1654.
(4) Porphobilinogen <=> Hydroxymethylbilane. 4 Porphobilinogen + H2O <=> Hydroxymethylbilane + 4 Ammonia (R00084, EC 2.5.1.61). Catalysed by hydroxymethylbilane synthase: Tsac_1650.
(5) Hydroxymethylbilane <=> Uroporphyrinogen III. Hydroxymethylbilane <=> Uroporphyrinogen III + H2O (R03165, EC 4.2.1.75). Catalysed by uroporphyrinogen III methyltransferase / synthase: Tsac_1651.
(6) Uroporphyrinogen III <=> Precorrin 2. 2 S-Adenosyl-L-methionine + Uroporphyrinogen III <=> 2 S-Adenosyl-L-homocysteine + Precorrin 2 (R03194, EC 2.1.1.107). Catalysed by uroporphyrinogen III methyltransferase / synthase: Tsac_1651.
(7) Precorrin 2 <=> Sirohydrochlorin. Precorrin 2 + NAD+ <=> Sirohydrochlorin + NADH + H+ (R03947, EC 1.3.1.76). Catalysed by precorrin-2 dehydrogenase: Tsac_1653.
(8) Sirohydrochlorin <=> Siroheme. Reaction R02864. No gene is listed for this step.

Ornithine-ammonia cycle (module M00978, partly present)
(1) Ammonia <=> L-Glutamine. ATP + L-Glutamate + Ammonia <=> ADP + Orthophosphate + L-Glutamine (R00253, EC 6.3.1.2). Catalysed by glutamine synthetase: Tsac_1527, Tsac_2029.
(2) L-Glutamine <=> Carbamoyl phosphate. 2 ATP + L-Glutamine + HCO3- + H2O <=> 2 ADP + Orthophosphate + L-Glutamate + Carbamoyl phosphate (R00575, EC 6.3.5.5). Catalysed by carbamoyl-phosphate synthase large subunit: Tsac_0807; carbamoyl-phosphate synthase small subunit: Tsac_0806.
(3) Carbamoyl phosphate <=> L-Citrulline. Carbamoyl phosphate + L-Ornithine <=> Orthophosphate + L-Citrulline (R01398, EC 2.1.3.3). Catalysed by ornithine carbamoyltransferase: Tsac_0768, Tsac_2626.
(4) L-Citrulline <=> N-(L-Arginino)succinate. ATP + L-Citrulline + L-Aspartate <=> AMP + Diphosphate + N-(L-Arginino)succinate (R01954, EC 6.3.4.5). Catalysed by argininosuccinate synthase: Tsac_0808.
(5) N-(L-Arginino)succinate <=> L-Arginine. N-(L-Arginino)succinate <=> Fumarate + L-Arginine (R01086, EC 4.3.2.1). Catalysed by argininosuccinate lyase: Tsac_0809.
(6) L-Arginine <=> CO2 + Ammonia. Reaction R13308. No gene is listed for this step.

Pantothenate biosynthesis, valine/L-aspartate => pantothenate (module M00119, partly present)
(1) L-Valine <=> 3-Methyl-2-oxobutanoic acid. Reaction R01214 (Tsac_2083), as in step 5 of module M00019.
(2) 3-Methyl-2-oxobutanoic acid <=> 2-Dehydropantoate. 5,10-Methylenetetrahydrofolate + 3-Methyl-2-oxobutanoic acid + H2O <=> Tetrahydrofolate + 2-Dehydropantoate (R01226, EC 2.1.2.11). Catalysed by 3-methyl-2-oxobutanoate hydroxymethyltransferase: Tsac_0022.
(3) 2-Dehydropantoate <=> (R)-Pantoate. Reaction R02472. No gene is listed for this step.
(4) New starting compound: L-Aspartate <=> beta-Alanine. L-Aspartate <=> beta-Alanine + CO2 (R00489, EC 4.1.1.11). Catalysed by aspartate 1-decarboxylase: Tsac_0024.
(5) (R)-Pantoate + beta-Alanine <=> Pantothenate. ATP + (R)-Pantoate + beta-Alanine <=> AMP + Diphosphate + Pantothenate (R02473, EC 6.3.2.1). Catalysed by pantoate--beta-alanine ligase: Tsac_0023.

Phenylalanine biosynthesis, chorismate => phenylpyruvate => phenylalanine (module M00024, partly present)
(1) Chorismate <=> Prephenate (R01715, EC 5.4.99.5). Catalysed by chorismate mutase: Tsac_0377.
(2) Prephenate <=> Phenylpyruvate. Prephenate <=> Phenylpyruvate + H2O + CO2 (R01373, EC 4.2.1.51). Catalysed by prephenate dehydratase: Tsac_1617.
(3) Phenylpyruvate <=> L-Phenylalanine. L-Phenylalanine + 2-Oxoglutarate <=> Phenylpyruvate + L-Glutamate (R00694, EC 2.6.1.1, 2.6.1.9). Catalysed by aspartate aminotransferase: Tsac_1857, Tsac_2159; histidinol-phosphate aminotransferase: Tsac_1177.

C10-C20 isoprenoid biosynthesis, bacteria (module M00364, partly present)
(1) Dimethylallyl diphosphate + Isopentenyl diphosphate <=> Geranyl diphosphate. Dimethylallyl diphosphate + Isopentenyl diphosphate <=> Diphosphate + Geranyl diphosphate (R01658, EC 2.5.1.1). Catalysed by geranylgeranyl diphosphate synthase, type II: Tsac_1925.
(2) Geranyl diphosphate + Isopentenyl diphosphate <=> trans,trans-Farnesyl diphosphate. Geranyl diphosphate + Isopentenyl diphosphate <=> Diphosphate + trans,trans-Farnesyl diphosphate (R02003, EC 2.5.1.10). Catalysed by geranylgeranyl diphosphate synthase, type II: Tsac_1925.
(3) trans,trans-Farnesyl diphosphate + Isopentenyl diphosphate <=> Geranylgeranyl diphosphate. trans,trans-Farnesyl diphosphate + Isopentenyl diphosphate <=> Diphosphate + Geranylgeranyl diphosphate (R02061, EC 2.5.1.29). Catalysed by geranylgeranyl diphosphate synthase, type II: Tsac_1925.

Further reactions
- L-Glutamate <=> L-Glutamyl-tRNA(Glu). tRNA(Glu) + L-Glutamate + ATP <=> L-Glutamyl-tRNA(Glu) + Diphosphate + AMP (R05578, EC 6.1.1.17). Catalysed by glutamyl-tRNA synthetase: Tsac_2093.
- Glycine <=> L-Serine. 5,10-Methylenetetrahydrofolate + Glycine + H2O <=> Tetrahydrofolate + L-Serine (R00945, EC 2.1.2.1). Catalysed by glycine hydroxymethyltransferase: Tsac_1185.
- Glycine <=> Ammonia. Glycine + Tetrahydrofolate + NAD+ <=> 5,10-Methylenetetrahydrofolate + Ammonia + CO2 + NADH + H+ (R01221, EC 1.4.1.27). Catalysed by glycine cleavage system P protein (glycine dehydrogenase) subunit 1: Tsac_2344; glycine cleavage system P protein (glycine dehydrogenase) subunit 2: Tsac_2345; dihydrolipoyl dehydrogenase: Tsac_2347; glycine cleavage system T protein (aminomethyltransferase): Tsac_2342; glycine cleavage system H protein: Tsac_2343.
- 1,4-Dihydroxy-2-naphthoate + all-trans-Polyprenyl diphosphate <=> Demethylmenaquinol. all-trans-Polyprenyl diphosphate + 1,4-Dihydroxy-2-naphthoate <=> Demethylmenaquinol + Diphosphate + CO2 (R10757, EC 2.5.1.74). Catalysed by 1,4-dihydroxy-2-naphthoate polyprenyltransferase: Tsac_0918.
- D-Fructose 6-phosphate <=> D-Mannose 6-phosphate. D-Mannose 6-phosphate <=> D-Fructose 6-phosphate (R00772, EC 5.3.1.8). Catalysed by mannose-6-phosphate isomerase: Tsac_2471.
- D-Mannose 6-phosphate <=> D-Mannose 1-phosphate (R01818, EC 5.4.2.8). Catalysed by phosphomannomutase / phosphoglucomutase: Tsac_1474; mannose-1-phosphate guanylyltransferase / phosphomannomutase: Tsac_1188.
- D-Mannose 1-phosphate <=> GDP-mannose. GTP + D-Mannose 1-phosphate <=> Diphosphate + GDP-mannose (R00885, EC 2.7.7.13). Catalysed by mannose-1-phosphate guanylyltransferase: Tsac_0624; mannose-1-phosphate guanylyltransferase / phosphomannomutase: Tsac_1188.
- Anthraniloyl-CoA <=> 2-Methylquinolin-4-ol. Anthraniloyl-CoA + 2 Malonyl-CoA <=> 2-Methylquinolin-4-ol + 3 CO2 + 3 CoA (R12049, EC 2.3.1.-). Catalysed by acyl carrier protein: Tsac_1754.
- Indoleglycerol phosphate <=> Indole. Indoleglycerol phosphate <=> Indole + D-Glyceraldehyde 3-phosphate (R02340, EC 4.2.1.20). Catalysed by tryptophan synthase alpha chain: Tsac_2009; tryptophan synthase beta chain: Tsac_2010.
- L-Methionine <=> S-Adenosyl-L-methionine. Orthophosphate + Diphosphate + S-Adenosyl-L-methionine <=> ATP + L-Methionine + H2O (R00177, EC 2.5.1.6). Catalysed by S-adenosylmethionine synthetase: Tsac_0002.
- Citrate <=> cis-Aconitate. Citrate <=> cis-Aconitate + H2O (R01325, EC 4.2.1.3). Catalysed by aconitate hydratase: Tsac_0028.
- cis-Aconitate <=> Isocitrate. Isocitrate <=> cis-Aconitate + H2O (R01900, EC 4.2.1.3). Catalysed by aconitate hydratase: Tsac_0028.
- L-Arogenate <=> L-Phenylalanine. L-Arogenate <=> L-Phenylalanine + H2O + CO2 (R00691, EC 4.2.1.51). Catalysed by prephenate dehydratase: Tsac_1617.
- 4,4'-Diaponeurosporenic acid <=> Glucosyl-4,4'-diaponeurosporenoate (R07655, EC 2.4.1.-). Catalysed by 4,4'-diaponeurosporenoate glycosyltransferase: Tsac_1197.
- trans,trans-Farnesyl diphosphate <=> di-trans,poly-cis-Undecaprenyl diphosphate. trans,trans-Farnesyl diphosphate + 8 Isopentenyl diphosphate <=> di-trans,poly-cis-Undecaprenyl diphosphate + 8 Diphosphate (R06447, EC 2.5.1.31). Catalysed by undecaprenyl diphosphate synthase: Tsac_1816, Tsac_1995.
- Acyl-carrier protein + Malonyl-CoA <=> Malonyl-[acyl-carrier protein]. Malonyl-CoA + Acyl-carrier protein <=> CoA + Malonyl-[acyl-carrier protein] (R01626, EC 2.3.1.39). Catalysed by [acyl-carrier-protein] S-malonyltransferase: Tsac_1752.
- cis-beta-D-Glucosyl-2-hydroxycinnamate <=> cis-2-Hydroxycinnamate. cis-beta-D-Glucosyl-2-hydroxycinnamate + H2O <=> cis-2-Hydroxycinnamate + D-Glucose (R04998, EC 3.2.1.21). Catalysed by beta-glucosidase: Tsac_0339, Tsac_2208.
- Malonyl-CoA <=> Dodecanoyl-[acyl-carrier protein]. Malonyl-CoA + Acetyl-CoA <=> Dodecanoyl-[acyl-carrier protein] (R11671). Catalysed by 3-oxoacyl-[acyl-carrier protein] reductase: Tsac_0623, Tsac_1753; [acyl-carrier-protein] S-malonyltransferase: Tsac_1752.
- L-Aspartate <=> Oxaloacetate. L-Aspartate + 2-Oxoglutarate <=> Oxaloacetate + L-Glutamate (R00355, EC 2.6.1.1). Catalysed by aspartate aminotransferase: Tsac_1857, Tsac_2159.
